One subsystem of Gut microbiome atlas model msp_1193, a genome-scale metabolic model of Dialister pneumosintes (metagenomic species pangenome msp_1193): 6 reactions.
The model file names no subsystems; reactions are grouped by the subsystem or pathway that their identifiers have in BiGG, VMH, KEGG or MetaCyc, so a group may be only a fragment of its pathway.

reaction | equation | compartment | EC | gene rule | PMID
rxn03258 | S-Adenosyl-L-methionine + 2-Hydroxyestrone => S-Adenosyl-homocysteine + H+ + 2-Methoxyestrone | cytosol | 2.1.1.6 | - | -
rxn03260 | S-Adenosyl-L-methionine + 2-OH-Estradiol => S-Adenosyl-homocysteine + H+ + 2-Methoxyestradiol-17beta | cytosol | 2.1.1.- | - | -
Cortolone:NAD+ oxidoreductase | NADH + H+ + Urocortisone => NAD + Cortolone | cytosol | 1.1.1.53 | - | -
Cortol:NAD+ oxidoreductase | NADH + H+ + Urocortisol => NAD + Cortol | cytosol | 1.1.1.53 | - | -
3alpha,20alpha,21-Trihydroxy-5beta-pregnane-11-one:NAD+ | NADH + H+ + 5beta-Pregnane-3alpha,21-diol-11,20-dione => NAD + 3alpha,20alpha,21-Trihydroxy-5beta-pregnane-11-one | cytosol | 1.1.1.53 | - | -
Pregnanediol:NAD+ oxidoreductase | NADH + H+ + 3alpha-Hydroxy-5beta-pregnane-20-one => NAD + Diol | cytosol | 1.1.1.53 | - | -

Subsystem: Steroid hormone biosynthesis